Lysine degradation in Yarrowia lipolytica
Subsystem of iYali_411 (rhto-GEM), a genome-scale metabolic model of Yarrowia lipolytica. It holds 18 reactions and 18 genes.

1. acetyl-CoA C-acetyltransferase (y000103), EC 2.3.1.9
   2 acetyl-CoA -> acetoacetyl-CoA + CoA  (cytoplasm)
   Genes: YALI0B08536g or YALI0E11099g

2. acetyl-CoA C-acetyltransferase (y000104), EC 2.3.1.9
   2 acetyl-CoA -> acetoacetyl-CoA + CoA  (mitochondrion)
   Genes: YALI0B08536g or YALI0E11099g

3. aldehyde dehydrogenase (acetylaldehyde, NAD) (y000174), EC 1.2.1.5
   acetaldehyde + H2O + NAD -> acetate + 2 H+ + NADH  (mitochondrion)
   Genes: YALI0C03025g or YALI0D07942g or YALI0E00264g or YALI0F04444g
   Evidence: PMID 15256563
   Note: Reaction included due to orthology with S. cerevisiae gene, added by getModelFromHomology

4. aldehyde dehydrogenase (acetylaldehyde, NADP) (y000175), EC 1.2.1.5
   acetaldehyde + H2O + NADP(+) -> acetate + 2 H+ + NADPH  (mitochondrion)
   Genes: YALI0C03025g or YALI0D07942g or YALI0E00264g or YALI0F04444g
   Evidence: PMID 15256563
   Note: Reaction included due to orthology with S. cerevisiae gene, added by getModelFromHomology

5. aldehyde dehydrogenase (indole-3-acetaldehyde, NAD) (y000176), EC 1.2.1.5
   H2O + indol-3-ylacetaldehyde + NAD -> 2 H+ + indole-3-acetate + NADH  (mitochondrion)
   Genes: YALI0C03025g or YALI0D07942g or YALI0E00264g or YALI0F04444g
   Note: Reaction included due to orthology with S. cerevisiae gene, added by getModelFromHomology

6. aldehyde dehydrogenase (indole-3-acetaldehyde, NADP) (y000178), EC 1.2.1.5
   H2O + indol-3-ylacetaldehyde + NADP(+) -> 2 H+ + indole-3-acetate + NADPH  (mitochondrion)
   Genes: YALI0C03025g or YALI0D07942g or YALI0E00264g or YALI0F04444g
   Evidence: PMID 9675847
   Note: Reaction included due to orthology with S. cerevisiae gene, added by getModelFromHomology

7. Aminobutyraldehyde dehydrogenase (y000201), EC 1.2.1.5
   4-aminobutanal + H2O + NAD -> gamma-aminobutyrate + 2 H+ + NADH  (mitochondrion)
   Genes: YALI0C03025g or YALI0D07942g or YALI0E00264g or YALI0F04444g

8. saccharopine dehydrogenase (NADP, L-glutamate forming) (y000989), EC 1.5.1.10
   H+ + L-allysine + L-glutamate + NADPH -> H2O + L-saccharopine + NADP(+)  (cytoplasm)
   Genes: YALI0D22891g
   Evidence: PMID 3123231
   Note: Reaction included due to orthology and bidirectional BLAST with S. cerevisiae gene, added by getModelFromHomology

9. saccharopine dehydrogenase (NAD, L-lysine forming) (y000988), EC 1.5.1.7
   H2O + L-saccharopine + NAD -> 2-oxoglutarate + H+ + L-lysine + NADH  (cytoplasm)
   Genes: YALI0B15444g
   Evidence: PMID 3928261
   Note: Reaction included due to orthology and bidirectional BLAST with S. cerevisiae gene, added by getModelFromHomology

10. aldehyde dehydrogenase (acetaldehyde, NADP) (y000173), EC 1.2.1.4
   acetaldehyde + H2O + NADP(+) -> acetate + 2 H+ + NADPH  (cytoplasm)
   Genes: YALI0C03025g or YALI0D07942g or YALI0E00264g or YALI0F04444g
   Evidence: PMID 15256563
   Note: Reaction included due to orthology with S. cerevisiae gene, added by getModelFromHomology

11. aldehyde dehydrogenase (indole-3-acetaldehyde, NADP) (y000177), EC 1.2.1.4
   H2O + indol-3-ylacetaldehyde + NADP(+) -> 2 H+ + indole-3-acetate + NADPH  (cytoplasm)
   Genes: YALI0C03025g or YALI0D07942g or YALI0E00264g or YALI0F04444g
   Note: Reaction included due to orthology with S. cerevisiae gene, added by getModelFromHomology

12. succinate-semialdehyde dehydrogenase (NADP) (y001023), EC 1.2.1.16
   H2O + NADP(+) + succinic semialdehyde -> 2 H+ + NADPH + succinate  (cytoplasm)
   Genes: YALI0F26191g
   Evidence: PMID 11031268
   Note: Reaction included due to bidirectional BLAST with S. cerevisiae gene, added by getModelFromHomology

13. 2-oxoadipate dehydrogenase (y300051), EC 1.3.8.6
   2-oxoadipic acid + CoA + NAD -> CO2 + NADH + glutaryl-CoA  (mitochondrion)
   Genes: YALI0F23749g
   Note: Manual curation from iYali4

14. crotonyl-CoA hydratase (y300054), EC 4.2.1.17
   H2O + crotonoyl-CoA <-> (S)-3-hydroxybutanoyl-CoA  (mitochondrion)
   Genes: YALI0B10406g
   Note: Manual curation from iYali4

15. (S)-3-Hydroxybutanoyl-CoA oxidoreductase (y300055), EC 1.1.1.35
   NAD + (S)-3-hydroxybutanoyl-CoA -> acetoacetyl-CoA + H+ + NADH  (mitochondrion)
   Genes: YALI0C08811g
   Note: Manual curation from iYali4

16. glycine-cleavage complex (lipoamide) (y000505), EC 1.2.4.2, 1.4.4.2, 1.8.1.4, 2.1.2.10, 2.3.1.61
   dihydrolipoamide + NAD -> H+ + lipoamide + NADH  (mitochondrion)
   Genes: YALI0E00242g and YALI0F02849g and YALI0D20768g and YALI0A09856g
   Note: Reaction included due to orthology and bidirectional BLAST with S. cerevisiae gene, added by getModelFromHomology, manual curated grRules

17. oxoglutarate dehydrogenase (lipoamide) (y000832), EC 1.2.4.2, 1.8.1.4, 2.3.1.61
   2-oxoglutarate + H+ + lipoamide -> CO2 + S(8)-succinyldihydrolipoamide  (mitochondrion)
   Genes: YALI0E16929g and YALI0D20768g and YALI0E33517g
   Evidence: PMID 10224250
   Note: Reaction included due to bidirectional BLAST with S. cerevisiae gene, added by getModelFromHomology

18. oxoglutarate dehydrogenase (dihydrolipoamide S-succinyltransferase) (y000831), EC 1.2.4.2, 1.8.1.4, 2.3.1.61
   CoA + S(8)-succinyldihydrolipoamide -> dihydrolipoamide + succinyl-CoA  (mitochondrion)
   Genes: YALI0E16929g and YALI0D20768g and YALI0E33517g
   Evidence: PMID 2178788
   Note: Reaction included due to bidirectional BLAST with S. cerevisiae gene, added by getModelFromHomology